One subsystem of Path2Models BMID000000141518, a genome-scale metabolic model of Paenibacillus mucilaginosus (strain KNP414): 24 reactions and 22 genes.
The model assigns no subsystems; reactions are grouped by the KEGG pathway of their KEGG reaction, so a group may be only a fragment of its pathway. Arrows are two-way because the pipeline did not curate directions.

- H2O + citraconate(2-) <=> D-erythro-3-methylmalate(2-) in the intracellular. R03898 (EC 4.2.1.35), encoded by KNP414_04016. KEGG R03898.
- NADH(2-) + CO(2) + 2-oxobutanoate <=> D-erythro-3-methylmalate(2-) + NAD(+) in the intracellular. (2R,3S)-3-methylmalate:NAD+ oxidoreductase (EC 1.1.1.85, 1.1.1.n5), encoded by KNP414_00751. KEGG R00994.
- H(+) + NADH(2-) + NH4(+) + 4-methyl-2-oxopentanoate <=> L-leucine zwitterion + H2O + NAD(+) in the intracellular. L-leucine:NAD+ oxidoreductase (deaminating) (EC 1.4.1.9), encoded by KNP414_05663 or KNP414_02496. KEGG R01088.
- 4-methyl-2-oxopentanoate + L-glutamate <=> L-leucine zwitterion + 2-oxoglutarate in the intracellular. L-Leucine:2-oxoglutarate aminotransferase (EC 2.6.1.42, 2.6.1.6, 2.6.1.67), encoded by KNP414_02496 or KNP414_05663 or MetaCyc_GJD1_2496_MONOMER. KEGG R01090.
- 3-methyl-2-oxobutanoate + L-glutamate <=> L-valine zwitterion + 2-oxoglutarate in the intracellular. L-Valine:2-oxoglutarate aminotransferase (EC 2.6.1.42, 2.6.1.6), encoded by KNP414_02496 or KNP414_05663. KEGG R01214.
- 2-oxoglutarate + L-isoleucine zwitterion <=> (S)-3-methyl-2-oxovalerate + L-glutamate in the intracellular. L-Isoleucine:2-oxoglutarate aminotransferase (EC 2.6.1.42, 2.6.1.67), encoded by KNP414_02496 or KNP414_05663. KEGG R02199.
- H2O + (S)-3-methyl-2-oxovalerate <=> (2R,3R)-2,3-dihydroxy-3-methylpentanoate in the intracellular. (R)-2,3-Dihydroxy-3-methylpentanoate hydro-lyase (EC 4.2.1.9), encoded by KNP414_06774. KEGG R05070.
- H(+) + (R)-3-hydroxy-3-methyl-2-oxopentanoate + NADPH <=> (2R,3R)-2,3-dihydroxy-3-methylpentanoate + NADP(+) in the intracellular. (R)-2,3-Dihydroxy-3-methylpentanoate:NADP+ oxidoreductase (isomerizing) (EC 1.1.1.86), encoded by KNP414_00740. KEGG R05068.
- H(+) + 3-hydroxy-3-methyl-2-oxobutanoate + NADPH <=> NADP(+) + 2,3-dihydroxy-3-methylbutanoate in the intracellular. (R)-2,3-Dihydroxy-3-methylbutanoate:NADP+ oxidoreductase (isomerizing) (EC 1.1.1.86), encoded by KNP414_00740. KEGG R04440.
- 2,3-dihydroxy-3-methylbutanoate <=> H2O + 3-methyl-2-oxobutanoate in the intracellular. 2,3-Dihydroxy-3-methylbutanoate hydro-lyase (EC 4.2.1.9), encoded by KNP414_06774. KEGG R01209, R04441.
- H2O + acetyl-CoA(4-) + 3-methyl-2-oxobutanoate <=> H(+) + CoA + (2S)-2-isopropylmalate(2-) in the intracellular. acetyl-CoA:3-methyl-2-oxobutanoate C-acetyltransferase (thioester-hydrolysing, carboxymethyl-forming) (EC 2.3.3.13, 4.1.3.12), encoded by KNP414_00603 or KNP414_00741 or KNP414_01628 or MetaCyc_GJD1_603_MONOMER. KEGG R01213.
- (2S)-2-isopropylmalate(2-) <=> 2-isopropylmaleate(2-) + H2O in the intracellular. 2-Isopropylmalate hydro-lyase (EC 4.2.1.33), encoded by KNP414_04016 or MetaCyc_GJD1_4016_MONOMER. KEGG R03968.
- (2R,3S)-3-isopropylmalate(2-) <=> 2-isopropylmaleate(2-) + H2O in the intracellular. 3-Isopropylmalate hydro-lyase (EC 4.2.1.33), encoded by KNP414_04016 or MetaCyc_GJD1_4016_MONOMER. KEGG R04001.
- H(+) + NADH(2-) + NH4(+) + 3-methyl-2-oxobutanoate <=> L-valine zwitterion + H2O + NAD(+) in the intracellular. L-Valine:NAD+ oxidoreductase(deaminating) (EC 1.4.1.23, 1.4.1.9), encoded by KNP414_05663 or KNP414_02496. KEGG R01434.
- H(+) + NADH(2-) + (2S)-2-isopropyl-3-oxosuccinate(2-) <=> NAD(+) + (2R,3S)-3-isopropylmalate(2-) in the intracellular. 3-Isopropylmalate:NAD+ oxidoreductase (EC 1.1.1.85), encoded by KNP414_00751 or MetaCyc_GJD1_751_MONOMER. KEGG R04426.
- H2O + L-isoleucine zwitterion + NAD(+) <=> H(+) + NADH(2-) + NH4(+) + (S)-3-methyl-2-oxovalerate in the intracellular. L-Isoleucine:NAD+ oxidoreductase(deaminating) (EC 1.4.1.9), encoded by KNP414_05663 or KNP414_02496. KEGG R02196.
- NH4(+) + 2-oxobutanoate <=> L-threonine zwitterion in the intracellular. L-threonine ammonia-lyase (2-oxobutanoate-forming) (EC 4.3.1.19), encoded by KNP414_06600. KEGG R00996.
- 3-methyl-2-oxobutanoate + L-alanine zwitterion <=> L-valine zwitterion + pyruvate in the intracellular. L-Valine:pyruvate aminotransferase (EC 2.6.1.66), encoded by KNP414_02496 or KNP414_05663. KEGG R01215.
- H(+) + 2-oxobutanoate + pyruvate <=> (S)-2-hydroxy-2-ethyl-3-oxobutanoate + CO(2) in the intracellular. pyruvate:2-oxobutanoate acetaldehydetransferase (decarboxylating) (EC 2.2.1.6, 4.1.3.18), encoded by KNP414_00738 or KNP414_00739 or KNP414_02460 or KNP414_02463 or KNP414_03610 or MetaCyc_GJD1_2460_MONOMER or MetaCyc_GJD1_2463_MONOMER or MetaCyc_GJD1_3611_MONOMER. KEGG R08648.
- (S)-2-hydroxy-2-ethyl-3-oxobutanoate <=> (R)-3-hydroxy-3-methyl-2-oxopentanoate in the intracellular. (S)-2-Aceto-2-hydroxybutanoate:NADP+ oxidoreductase (isomerizing) (EC 1.1.1.86, 5.4.99.3), encoded by KNP414_00740. KEGG R05069.
- H(+) + 2 pyruvate <=> CO(2) + 2-acetyllactate in the intracellular. pyruvate:pyruvate acetaldehydetransferase (decarboxylating) (EC 2.2.1.6, 4.1.3.18), encoded by KNP414_00738 or KNP414_00739 or KNP414_02460 or KNP414_02463 or KNP414_03610 or MetaCyc_GJD1_2460_MONOMER or MetaCyc_GJD1_2463_MONOMER or MetaCyc_GJD1_3611_MONOMER. KEGG R00006, R00226.
- 3-hydroxy-3-methyl-2-oxobutanoate <=> 2-acetyllactate in the intracellular. 2-Acetolactate methylmutase (EC 1.1.1.86, 5.4.99.3), encoded by KNP414_00740. KEGG R03052, R05071.
- H(+) + (2S)-2-isopropyl-3-oxosuccinate(2-) <=> CO(2) + 4-methyl-2-oxopentanoate in the intracellular. R01652 (EC 1.1.1.85), encoded by KNP414_00751. KEGG R01652.
- H2O + citraconate(2-) <=> D-citramalate(2-) in the intracellular. (R)-2-Methylmalate hydro-lyase (EC 4.2.1.35), encoded by KNP414_04016. KEGG R03896.

Subsystem: Valine, leucine and isoleucine biosynthesis